One subsystem of MEint1953 (celawson87/reverseEcology), a genome-scale metabolic model of an organism or community that the file does not name: 8 reactions and 7 genes.
The model file names no subsystems; reactions are grouped by the subsystem or pathway that their identifiers have in BiGG, VMH, KEGG or MetaCyc, so a group may be only a fragment of its pathway.

1. ATP:D-tagatose-6-phosphate 1-phosphotransferase, EC 2.7.1.11, 2.7.1.144, 2.7.1.56
   D-Tagatose 6-phosphate + ATP <-> D-Tagatose 1,6-biphosphate + ADP  (cytosol)
   Genes: MEint1953_CDS_3916

2. UDPglucose 4-epimerase, EC 5.1.3.2
   UDP-glucose <-> UDP-galactose  (cytosol)
   Genes: MEint1953_CDS_2470

3. UTP:alpha-D-hexose-1-phosphate uridylyltransferase, EC 2.7.7.10
   D-Galactose 1-phosphate + UTP <-> PPi + UDP-galactose  (cytosol)
   Genes: MEint1953_CDS_2944

4. rxn03838, EC 3.2.1.22
   H2O + Manninotriose -> Galactose + Melibiose  (cytosol)
   Genes: MEint1953_CDS_3930 or MEint1953_CDS_3396 or MEint1953_CDS_4276

5. ATP:D-galactose 1-phosphotransferase, EC 2.7.1.6
   Galactose + ATP <-> D-Galactose 1-phosphate + ADP  (cytosol)
   Genes: MEint1953_CDS_2943

6. alpha-D-Glucoside glucohydrolase, EC 3.2.1.22
   Melibiose + H2O <-> Galactose + D-Glucose  (cytosol)
   Genes: MEint1953_CDS_3930 or MEint1953_CDS_3396 or MEint1953_CDS_4276

7. a-galactosidase (stachyose), EC 3.2.1.22
   Stachyose + H2O -> Melitose + Galactose  (cytosol)
   Genes: MEint1953_CDS_3930 or MEint1953_CDS_3396 or MEint1953_CDS_4276

8. Raffinose galactohydrolase, EC 3.2.1.22
   Melitose + H2O -> Galactose + Sucrose  (cytosol)
   Genes: MEint1953_CDS_3930 or MEint1953_CDS_3396 or MEint1953_CDS_4276

Subsystem: Galactose metabolism